One subsystem of iAI558 (Fxe/biomodels), a genome-scale metabolic model of an organism or community that the file does not name: 75 reactions and 59 genes.

- Adenosine-5'-triphosphate => Pyrophosphate + Adenosine 3',5'-phosphate in the cytoplasm. ATP pyrophosphate-lyase (cyclizing) (EC 4.6.1.1), encoded by Moth_0907.
- H2O + ADPribose => Adenosine-5'-phosphate + ribose-5-phosphate in the cytoplasm. ADPribose ribophosphohydrolase (EC 3.6.1.13), encoded by (Moth_1504) or (Moth_0598).
- Adenosine-5'-triphosphate + Adenosine-5'-phosphate <=> 2 Adenosine-5'-diphosphate in the cytoplasm. ATP:AMP phosphotransferase (EC 2.7.4.3), encoded by Moth_2439.
- Adenosine-5'-phosphate + H+ + Tripolyphosphate <=> Pyrophosphate + Adenosine-5'-diphosphate in the cytoplasm. adenylate kinase (Inorganic triphosphate) (EC 2.7.4.3), encoded by Moth_2439.
- Adenosine-5'-triphosphate + Cytidylic-acid <=> Cytidine-diphosphate + Adenosine-5'-diphosphate in the cytoplasm. ATP:CMP phosphotransferase (EC 2.7.4.14), encoded by Moth_1331.
- Adenosine-5'-triphosphate + 2'-Deoxycytidine-5'-monophosphate <=> Adenosine-5'-diphosphate + 2'-Deoxycytidine-5'-diphosphate in the cytoplasm. ATP:CMP phosphotransferase (EC 2.7.4.14), encoded by Moth_1331.
- Adenosine-5'-triphosphate + Deoxyadenosine-monophosphate <=> Adenosine-5'-diphosphate + 2'-Deoxyadenosine-5'-diphosphate in the cytoplasm. ATP:AMP phosphotransferase (EC 2.7.4.3), encoded by Moth_2439.
- Adenosine-5'-triphosphate + Thymidylate <=> Adenosine-5'-diphosphate + Deoxythymidine-5'-diphosphate in the cytoplasm. ATP:dTMP phosphotransferase (EC 2.7.4.9), encoded by Moth_0042.
- Adenosine-5'-triphosphate + Guanosine-diphosphate <=> GTP + Adenosine-5'-diphosphate in the cytoplasm. ATP:nucleoside-diphosphate phosphatransferase (EC 2.7.4.6), encoded by Moth_0106.
- Adenosine-5'-triphosphate + Uridine-5'-diphosphate <=> Uridine-triphosphate + Adenosine-5'-diphosphate in the cytoplasm. ATP:nucleoside-diphosphate phosphatransferase (EC 2.7.4.6), encoded by Moth_0106.
- Adenosine-5'-triphosphate + Cytidine-diphosphate <=> Cytidine-triphosphate + Adenosine-5'-diphosphate in the cytoplasm. ATP:nucleoside-diphosphate phosphatransferase (EC 2.7.4.6), encoded by Moth_0106.
- Adenosine-5'-triphosphate + Deoxythymidine-5'-diphosphate <=> Deoxythymidine triphosphate + Adenosine-5'-diphosphate in the cytoplasm. ATP:nucleoside-diphosphate phosphatransferase (EC 2.7.4.6), encoded by Moth_0106.
- Adenosine-5'-triphosphate + 2'-Deoxyguanosine-5'-diphosphate <=> Deoxyguanosine-triphosphate + Adenosine-5'-diphosphate in the cytoplasm. ATP:nucleoside-diphosphate phosphatransferase (EC 2.7.4.6), encoded by Moth_0106.
- Adenosine-5'-triphosphate + 2'-Deoxyuridine-5'-diphosphate <=> Adenosine-5'-diphosphate + 2'-Deoxyuridine-5'-triphosphate in the cytoplasm. ATP:nucleoside-diphosphate phosphatransferase (EC 2.7.4.6), encoded by Moth_0106.
- Adenosine-5'-triphosphate + 2'-Deoxycytidine-5'-diphosphate <=> 2'-Deoxycytidine-5'-triphosphate + Adenosine-5'-diphosphate in the cytoplasm. ATP:nucleoside-diphosphate phosphatransferase (EC 2.7.4.6), encoded by Moth_0106.
- Adenosine-5'-triphosphate + 2'-Deoxyadenosine-5'-diphosphate <=> Deoxyadenosine-triphosphate + Adenosine-5'-diphosphate in the cytoplasm. ATP:nucleoside-diphosphate phosphatransferase (EC 2.7.4.6), encoded by Moth_0106.
- Adenosine-5'-triphosphate + Inosine-diphosphate <=> Adenosine-5'-diphosphate + Inosine-tripolyphosphate in the cytoplasm. ATP:nucleoside-diphosphate phosphatransferase (EC 2.7.4.6), encoded by Moth_0106.
- Adenosine-5'-triphosphate + 2-Formamido-N1-(5-phospho-D-ribosyl)acetamidine <=> Orthophosphoric-acid + H+ + Adenosine-5'-diphosphate + 1-(5-phosphoribosyl)-5-aminoimidazole in the cytoplasm. 2-(Formamido)-N1-(5-phosphoribosyl)acetamidine cyclo-ligase (EC 6.3.3.1), encoded by Moth_2046.
- Adenosine-5'-triphosphate + 5'Uridylic-acid <=> Adenosine-5'-diphosphate + Uridine-5'-diphosphate in the cytoplasm. ATP:nucleoside-phosphate phosphotransferase (EC 2.7.4.4), encoded by Moth_1034.
- Adenosine-5'-triphosphate + 2'-Deoxyuridine-5'-phosphate <=> Adenosine-5'-diphosphate + 2'-Deoxyuridine-5'-diphosphate in the cytoplasm. ATP:dTMP phosphotransferase (EC 2.7.4.4), encoded by Moth_1034.
- Adenosine-5'-triphosphate + Uridine-triphosphate + Ammonium <=> Cytidine-triphosphate + Orthophosphoric-acid + 2 H+ + Adenosine-5'-diphosphate in the cytoplasm. CTP synthase (Adenosine) (EC 6.3.4.2), encoded by Moth_2409.
- Cytidine-triphosphate + Reduced thioredoxin => H2O + 2'-Deoxycytidine-5'-triphosphate + Oxidized thioredoxin in the cytoplasm. Ribonucleotide reductase: CTP (EC 1.17.4.2), encoded by Moth_1449.
- Orthophosphoric-acid + H+ + 2'-Deoxyuridine <=> deoxyribose-1-phosphate + Uracil in the cytoplasm. deoxyuridine:orthophosphate 2-deoxy-D-ribosyltransferase (EC 2.4.2.1), encoded by Moth_2275.
- Orthophosphoric-acid + H+ + Uridine <=> D-ribose-1-phosphate + Uracil in the cytoplasm. Uridine:orthophosphate ribosyltransferase (EC 2.4.2.3), encoded by Moth_2275.
- Orthophosphoric-acid + H+ + Cytidine <=> D-ribose-1-phosphate + Cytosine in the cytoplasm. Cytidine:orthophosphate alpha-D-ribosyltransferase (EC 2.4.2.2), encoded by Moth_2275.
- H2O + H+ + Cytosine => Ammonium + Uracil in the cytoplasm. Cytosine aminohydrolase (EC 3.5.4.1), encoded by Moth_0460.
- 5-phosphoribosyl-1-pyrophosphate + Uracil => Pyrophosphate + 5'Uridylic-acid in the cytoplasm. UMP:pyrophosphate phosphoribosyltransferase (EC 2.4.2.9), encoded by Moth_0878.
- ribose-5-phosphate + Uracil <=> H2O + Pseudouridine-5'-phosphate in the cytoplasm. Uracil hydro-lyase (adding D-ribose 5-phosphate) (EC 4.2.1.70), encoded by (Moth_2426 and Moth_1053) or (Moth_0869 and Moth_1352 and Moth_1744).
- Orthophosphoric-acid + Adenosine <=> D-ribose-1-phosphate + 6-Aminopurine in the cytoplasm. purine-nucleoside phosphorylase (Adenosine) (EC 2.4.2.1), encoded by Moth_1847.
- H2O + H+ + 6-Aminopurine => Ammonium + Hypoxanthine in the cytoplasm. Adenine aminohydrolase (EC 3.5.4.2), encoded by Moth_0463.
- H2O + Nicotinamideadeninedinucleotide + Hypoxanthine <=> H+ + Nicotinamideadeninedinucleotide-reduced + Xanthene in the cytoplasm. Xanthine:NAD+ oxidoreductase (EC 1.17.1.4), encoded by (Moth_1225 and Moth_1226) or (Moth_1958 and Moth_1959 and Moth_1960 and Moth_1961) or (Moth_1999) or (Moth_1956).
- H2O + Nicotinamideadeninedinucleotide + Inosine monophosphate <=> H+ + Nicotinamideadeninedinucleotide-reduced + xanthosine-5-phosphate in the cytoplasm. IMP:NAD+ oxidoreductase (EC 1.1.1.205), encoded by Moth_1108.
- H2O + Nicotinamideadeninedinucleotide + Xanthene <=> H+ + Nicotinamideadeninedinucleotide-reduced + Uric-acid in the cytoplasm. xanthine:NAD+ oxidoreductase (EC 1.17.1.4), encoded by Moth_1999.
- H2O + Adenosine-5'-triphosphate + L-Glutamine + xanthosine-5-phosphate => L-Glutamate + Adenosine-5'-phosphate + Guanylic-acid + Pyrophosphate + H+ in the cytoplasm. Xanthosine-5'-phosphate:L-glutamine amido-ligase (AMP-forming) (EC 6.3.5.2), encoded by Moth_2105.
- adenylo-succinate <=> Adenosine-5'-phosphate + trans-Butenedioic-acid in the cytoplasm. N6-(1,2-Dicarboxyethyl)AMP AMP-lyase (EC 4.3.2.2), encoded by Moth_2052.
- Adenosine-5'-triphosphate + ribose-5-phosphate <=> Adenosine-5'-phosphate + 5-phosphoribosyl-1-pyrophosphate in the cytoplasm. phosphoribosylpyrophosphate synthetase (EC 2.7.6.1), encoded by Moth_0076.
- H2O + L-Glutamine + 5-phosphoribosyl-1-pyrophosphate => L-Glutamate + Pyrophosphate + 5-Phosphoribosyl-1-amine in the cytoplasm. 5-Phosphoribosylamine:pyrophosphate phosphoribosyltransferase (EC 2.4.2.14), encoded by Moth_2047.
- Adenosine-5'-triphosphate + Glycine + 5-Phosphoribosyl-1-amine => Orthophosphoric-acid + H+ + Adenosine-5'-diphosphate + N1-5-Phospho-D-ribosylglycinamide in the cytoplasm. 5-Phospho-D-ribosylamine:glycine ligase (ADP-forming) (EC 6.3.4.13), encoded by Moth_2043.
- 10-Formyltetrahydrofolate + N1-5-Phospho-D-ribosylglycinamide <=> H+ + 5-6-7-8-Tetrahydrofolate + 5'-phosphoribosylformylglycinamide in the cytoplasm. 10-Formyltetrahydrofolate:5'-phosphoribosylglycinamide (EC 2.1.2.2), encoded by Moth_2045.
- H2O + Adenosine-5'-triphosphate + L-Glutamine + 5'-phosphoribosylformylglycinamide => L-Glutamate + Orthophosphoric-acid + H+ + Adenosine-5'-diphosphate + 2-Formamido-N1-(5-phospho-D-ribosyl)acetamidine in the cytoplasm. phosphoribosylformylglycinamidine synthase (EC 6.3.5.3), encoded by Moth_2048 and Moth_2049 and Moth_2050.
- Orthophosphoric-acid + H+ + Methylthioadenosine <=> methylthioribose-1-phosphate + 6-Aminopurine in the cytoplasm. 5'-Methylthioadenosine:orthophosphate (EC 2.4.2.28), encoded by Moth_0705.
- 5-phosphoribosyl-1-pyrophosphate + 6-Aminopurine => Adenosine-5'-phosphate + Pyrophosphate in the cytoplasm. adenine phosphoribosyltransferase (EC 2.4.2.7, 2.4.2.8), encoded by Moth_0720.
- 10-Formyltetrahydrofolate + 5-Amino-1-5-Phospho-D-ribosylimidazole-4-carboxamide <=> 5-6-7-8-Tetrahydrofolate + 5-Formamido-1--5-phospho-D-ribosylimidazole-4-carboxamide in the cytoplasm. 10-Formyltetrahydrofolate:5'-phosphoribosyl-5-amino-4- (EC 2.1.2.3), encoded by Moth_2044.
- H2O + Inosine monophosphate <=> 5-Formamido-1--5-phospho-D-ribosylimidazole-4-carboxamide in the cytoplasm. IMP 1,2-hydrolase (decyclizing) (EC 3.5.4.10), encoded by Moth_2044.
- 5-phosphoribosyl-1-pyrophosphate + GNN => Guanylic-acid + Pyrophosphate in the cytoplasm. GMP:pyrophosphate phosphoribosyltransferase (EC 2.4.2.7), encoded by Moth_2106.
- 5-phosphoribosyl-1-pyrophosphate + Hypoxanthine => Pyrophosphate + Inosine monophosphate in the cytoplasm. IMP:pyrophosphate phosphoribosyltransferase (EC 2.4.2.8), encoded by Moth_2106.
- GTP + Aspartic acid + Inosine monophosphate => Guanosine-diphosphate + Orthophosphoric-acid + 2 H+ + adenylo-succinate in the cytoplasm. IMP:L-aspartate ligase (GDP-forming) (EC 6.3.4.4), encoded by Moth_2309.
- Pyrophosphate + NicotinateD-ribonucleotide <=> H+ + 5-phosphoribosyl-1-pyrophosphate + Nicotinate in the cytoplasm. Nicotinate D-ribonucleotide:pyrophosphate phosphoribosyltransferase (EC 2.4.2.11), encoded by Moth_1836.
- 5-phosphoribosyl-1-pyrophosphate + Uracil-6-carboxylic-acid => Pyrophosphate + orotidine-5'-phosphate in the cytoplasm. Orotidine-5'-phosphate:pyrophosphate phosphoribosyltransferase (EC 2.4.2.10), encoded by Moth_2126.
- H+ + orotidine-5'-phosphate => Carbon-dioxide + 5'Uridylic-acid in the cytoplasm. Orotidine-5'-phosphate carboxy-lyase (EC 4.1.1.23), encoded by Moth_0883.
- Carbon-dioxide + 1-(5-phosphoribosyl)-5-aminoimidazole <=> H+ + 1-(5-phosphoribosyl)-5-amino-4-imidazolecarboxylate in the cytoplasm. phosphoribosylaminoimidazole carboxylase (EC 4.1.1.21), encoded by Moth_2053.
- Adenosine-5'-triphosphate + Aspartic acid + 1-(5-phosphoribosyl)-5-amino-4-imidazolecarboxylate => Orthophosphoric-acid + 2 H+ + Adenosine-5'-diphosphate + 5-phosphoribosyl-4-(N-succino-carboxamide)-5-aminoimidazole in the cytoplasm. 1-(5-Phosphoribosyl)-5-amino-4-carboxyimidazole:L-aspartate ligase (EC 6.3.2.6), encoded by Moth_2051.
- 5-phosphoribosyl-4-(N-succino-carboxamide)-5-aminoimidazole <=> trans-Butenedioic-acid + 5-Amino-1-5-Phospho-D-ribosylimidazole-4-carboxamide in the cytoplasm. 1-(5'-Phosphoribosyl)-5-amino-4-(N-succinocarboxamide)-imidazole (EC 4.3.2.2), encoded by Moth_2052.
- 5-phosphoribosyl-1-pyrophosphate + Xanthene => Pyrophosphate + xanthosine-5-phosphate in the cytoplasm. XMP:pyrophosphate phosphoribosyltransferase (EC 2.4.2.8), encoded by (Moth_2106) or (Moth_0720).
- H2O + Inosine-tripolyphosphate => Pyrophosphate + Inosine monophosphate in the cytoplasm. Inosine 5'-triphosphate pyrophosphohydrolase (EC 3.6.1.8), encoded by Moth_0084.
- H2O + 2'-Deoxyuridine-5'-triphosphate => Pyrophosphate + 2'-Deoxyuridine-5'-phosphate in the cytoplasm. dUTP nucleotidohydrolase (EC 3.6.1.19), encoded by Moth_0084.
- 5-10-Methylenetetrahydrofolate + 2'-Deoxyuridine-5'-phosphate => 7-8-Dihydrofolate + Thymidylate in the cytoplasm. 5,10-Methylenetetrahydrofolate:dUMP C-methyltransferase (EC 2.1.1.45), encoded by Moth_2482.
- H2O + Deoxyguanosine-triphosphate => Pyrophosphate + Deoxyguanosine-monophosphate in the cytoplasm. 2'-Deoxyguanosine 5'-triphosphate pyrophosphohydrolase (EC 3.6.1.19), encoded by Moth_0084.
- H2O + Deoxyguanosine-triphosphate => H+ + Tripolyphosphate + 2'-Deoxyguanosine in the cytoplasm. dGTP triphosphohydrolase (EC 3.1.5.1), encoded by Moth_0622.
- Deoxythymidine triphosphate + D-Glucose1-phosphate => Pyrophosphate + dTDP-alpha-D-glucose in the cytoplasm. dTTP:alpha-D-glucose-1-phosphate thymidylyltransferase (EC 2.7.7.24), encoded by Moth_0166. Closed in the default model.
- H2O + Uridine-triphosphate => Pyrophosphate + 5'Uridylic-acid in the cytoplasm. Uridine triphosphate pyrophosphohydrolase (EC 3.6.1.8), encoded by Moth_0084.
- Uridine-triphosphate + Reduced thioredoxin => H2O + Oxidized thioredoxin + 2'-Deoxyuridine-5'-triphosphate in the cytoplasm. Ribonucleotide reductase: UTP (EC 1.17.4.2), encoded by Moth_1449.
- H2O + Adenosine-5'-triphosphate + L-Glutamine + Uridine-triphosphate => L-Glutamate + Cytidine-triphosphate + Orthophosphoric-acid + 2 H+ + Adenosine-5'-diphosphate in the cytoplasm. CTP synthase (glutamine) (EC 6.3.4.2), encoded by Moth_2409.
- H2O + GTP => Guanylic-acid + Pyrophosphate in the cytoplasm. Guanosine 5'-triphosphate pyrophosphohydrolase (EC 3.6.1.8), encoded by Moth_0084.
- GTP + Reduced thioredoxin => H2O + Deoxyguanosine-triphosphate + Oxidized thioredoxin in the cytoplasm. Ribonucleotide reductase: GTP (EC 1.17.4.2), encoded by Moth_1449.
- Aspartic acid + carbamoyl-phosphate => Orthophosphoric-acid + 2 H+ + N-Carbamoyl-L-aspartate in the cytoplasm. Carbamoyl-phosphate:L-aspartate carbamoyltransferase (EC 2.1.3.2), encoded by Moth_0879.
- H2O + S-Dihydroorotate <=> H+ + N-Carbamoyl-L-aspartate in the cytoplasm. (S)-Dihydroorotate amidohydrolase (EC 3.5.2.3), encoded by Moth_0880.
- H2O + H+ + Cytidine => Ammonium + Uridine in the cytoplasm. Cytidine aminohydrolase (EC 3.5.4.5), encoded by Moth_0599.
- H2O + H+ + 2'-Deoxycytidine-5'-monophosphate => Ammonium + 2'-Deoxyuridine-5'-phosphate in the cytoplasm. dCMP aminohydrolase (EC 3.5.4.12), encoded by Moth_2389.
- H2O + H+ + 2'-Deoxycytidine => Ammonium + 2'-Deoxyuridine in the cytoplasm. Deoxycytidine aminohydrolase (EC 3.5.4.5), encoded by Moth_0599.
- Menaquinone-8 + S-Dihydroorotate => Uracil-6-carboxylic-acid + Menaquinol-8 in the cytoplasm. dihydroorotic acid (menaquinone-8) (EC 1.3.3.1), encoded by Moth_2127 and Moth_2128.
- H2O + 2'-Deoxyinosine-5'-triphosphate => Pyrophosphate + 2'-Deoxyinosine 5'-phosphate in the cytoplasm. 2'-Deoxyinosine-5'-triphosphate pyrophosphohydrolase (EC 3.6.1.19), encoded by Moth_0084.
- H2O + H+ + 5-Methylcytosine => Ammonium + 5-Methyluracil in the cytoplasm. 5-Methylcytosine aminohydrolase (EC 3.5.4.1), encoded by Moth_0460.
- Adenosine-5'-triphosphate + Reduced thioredoxin => H2O + Deoxyadenosine-triphosphate + Oxidized thioredoxin in the cytoplasm. Ribonucleotide reductase: ATP (EC 1.17.4.2), encoded by Moth_1449.
- H2O + XTP => Pyrophosphate + xanthosine-5-phosphate in the cytoplasm. XTP pyrophosphohydrolase (EC 3.6.1.19), encoded by Moth_0084.

Subsystem: Nucleotide Metabolism